AGORA2 Mycobacterium abscessus subsp bolletii 50594: Starch and sucrose metabolism
Organism: Mycobacterium abscessus subsp bolletii 50594
4 reactions and 5 genes.
Reactions are grouped by the subsystem they have in other AGORA2 strains.

1. glycogen phosphorylase
   Glycogen + hydrogenphosphate → D-Glucose 1-phosphate  (cytoplasm)
   Genes: MASS_RS07640 or MASS_RS09575

2. Alpha-Glucosidase, EC 3.2.1.20
   Water + Maltose → 2 D-glucose  (cytoplasm)
   Genes: MASS_RS08655

3. alpha,alpha-trehalose-phosphate synthase (UDP-forming), EC 2.4.1.15
   D-Glucose 6-phosphate + UDPglucose → proton + alpha,alpha-Trehalose 6-phosphate + UDP  (cytoplasm)
   Genes: MASS_RS21010

4. trehalose-phosphatase, EC 3.1.3.12
   Water + alpha,alpha-Trehalose 6-phosphate → hydrogenphosphate + Trehalose  (cytoplasm)
   Genes: MASS_RS02985